One subsystem of AGORA2 Escherichia coli 2 3916, a genome-scale metabolic model of Escherichia coli 2 3916, version 2.01: 27 reactions and 49 genes.

1. 2-O-alpha-mannosyl-6-phosphate-D-glycerate hydrolase
   H2O + 2(alpha-D-Mannosyl-6-phosphate)-D-glycerate <=> D-glycerate + D-Mannose 6-phosphate  (cytosol)
   Genes: WP_000648976.1

2. Mannose-6-Phosphate Isomerase, EC 5.3.1.8
   D-Mannose 6-phosphate <=> D-Fructose 6-phosphate  (cytosol)
   Genes: EC23916_RS10650 or EC23916_RS04415 or WP_001170664.1
   KEGG R01819; MetaNetX MNXR101382

3. ADP:D-fructose-6-phosphate 1-phosphotransferase
   ADP + D-Fructose 6-phosphate <=> AMP + D-Fructose 1,6-bisphosphate + H+  (cytosol)
   Genes: WP_001300603.1 or WP_000621662.1 or EC23916_RS28995

4. mannitol-1-phosphate 5-dehydrogenase, EC 1.1.1.17
   D-Mannitol 1-phosphate + NAD+ <=> D-Fructose 6-phosphate + H+ + NADH  (cytosol)
   Genes: (WP_071524622.1 or WP_014640693.1_A or WP_014640693.1_B or EC23916_RS26875 or WP_071524870.1 or WP_000645420.1 or WP_071524900.1) or (WP_071524900.1 or WP_000645420.1 or EC23916_RS26875 or WP_014640693.1_B or WP_014640693.1_A or WP_071524870.1 or WP_071524622.1)
   MetaNetX MNXR83262

5. sorbitol-6-phosphate dehydrogenase, EC 1.1.1.140
   NAD+ + D-Sorbitol 6-phosphate <=> D-Fructose 6-phosphate + H+ + NADH  (cytosol)
   Genes: EC23916_RS16365 or EC23916_RS16365
   MetaNetX MNXR84172

6. Phosphomannomutase, EC 5.4.2.8
   D-Mannose 1-phosphate <=> D-Mannose 6-phosphate  (cytosol)
   Genes: EC23916_RS04410
   Rhea 11143; KEGG R01818; MetaNetX MNXR101729

7. ATP:erythritol 4-phosphotransferase
   ATP + Erythritol <=> ADP + D-Erythritol 4-phosphate  (cytosol)
   Genes: WP_000136788.1 or EC23916_RS29875

8. Fructose-2, 6-Bisphosphate 2-Phosphatase, EC 3.1.3.46
   beta-D-fructofuranose 2,6-bisphosphate(4-) + H2O => D-Fructose 6-phosphate + phosphate  (cytosol)
   Genes: EC23916_RS07805
   KEGG R02731; MetaNetX MNXR99466

9. L-fucose isomerase, EC 5.3.1.25
   L-fucose <=> L-fuculose  (cytosol)
   Genes: WP_000724153.1 or EC23916_RS16880
   MetaNetX MNXR2192

10. L-fuculokinase, EC 2.7.1.51
   ATP + L-fuculose => ADP + L-Fuculose 1-phosphate + H+  (cytosol)
   Genes: EC23916_RS16885 or WP_000808392.1
   MetaNetX MNXR2193

11. L-fuculose 1-phosphate aldolase, EC 4.1.2.17
   L-Fuculose 1-phosphate <=> Dihydroxyacetone phosphate + (S)-lactaldehyde  (cytosol)
   Genes: EC23916_RS16870 or EC23916_RS24400
   MetaNetX MNXR82812

12. D-Fructose 1-Phosphate D-Glyceraldehyde-3-Phosphate-Lyase, EC 4.1.2.13
   D-Fructose 1-phosphate <=> Dihydroxyacetone phosphate + D-Glyceraldehyde  (cytosol)
   Genes: EC23916_RS17565 or WP_000440781.1
   Rhea 30854; KEGG R02568; MetaNetX MNXR99460

13. Rhamnulose-1-phosphate aldolase, EC 4.1.2.19
   L-Rhamnulose 1-phosphate <=> Dihydroxyacetone phosphate + (S)-lactaldehyde  (cytosol)
   Genes: WP_001179745.1 or EC23916_RS29750
   MetaNetX MNXR84117

14. Triokinase, EC 2.7.1.28
   ATP + D-Glyceraldehyde => ADP + Glyceraldehyde 3-phosphate + H+  (cytosol)
   Genes: EC23916_RS07965 or WP_001333621.1
   KEGG R01059; MetaNetX MNXR104940

15. Fucokinase, EC 2.7.1.52
   ATP + L-fucose => ADP + L-Fucose 1-phosphate + H+  (cytosol)
   Genes: EC23916_RS03215 or WP_000091263.1
   MetaNetX MNXR99595

16. Hexokinase (D-Mannose:ATP), EC 2.7.1.1, 2.7.1.7
   ATP + D-Mannose => ADP + H+ + D-Mannose 6-phosphate  (cytosol)
   Rhea 11031; KEGG R01326; MetaNetX MNXR95795

17. Mannose-1-Phosphate Guanylyltransferase (GDP), EC 2.7.7.22
   GDP + H+ + D-Mannose 1-phosphate => GDP-alpha-D-mannose(2-) + phosphate  (cytosol)
   Genes: EC23916_RS04415 or EC23916_RS04415
   Rhea 12908; KEGG R00883; MetaNetX MNXR101376

18. GDP-D-Mannose Dehydratase, EC 4.2.1.47
   GDP-alpha-D-mannose(2-) => GDP-4-dehydro-6-deoxy-alpha-D-mannose(2-) + H2O  (cytosol)
   Genes: EC23916_RS04435 or WP_000048190.1
   Rhea 23823; KEGG R00888; MetaNetX MNXR100377

19. GDP-L-Fucose Synthase, EC 1.1.1.271
   GDP-4-dehydro-6-deoxy-alpha-D-mannose(2-) + H+ + NADPH => GDP-L-fucose(2-) + NADP+  (cytosol)
   Genes: EC23916_RS04430
   Rhea 18888; KEGG R05692; MetaNetX MNXR100108

20. Alpha-galactosidase (EC 3.2.1.22)
   H2O + mannotriose (beta-1,4) <=> D-Galactose + Melibiose  (cytosol)
   Genes: EC23916_RS09345
   MetaNetX MNXR79744

21. mannitol 1 phosphatase
   H2O + D-Mannitol 1-phosphate => D-Mannitol + phosphate  (cytosol)
   Genes: EC23916_RS01680
   MetaNetX MNXR33003

22. L-rhamnose isomerase, EC 5.3.1.14
   L-Rhamnose <=> L-Rhamnulose  (cytosol)
   Genes: (WP_001311268.1 or EC23916_RS29755) or (EC23916_RS29755 or WP_001311268.1)
   MetaNetX MNXR4630

23. rhamnulokinase, EC 2.7.1.5
   ATP + L-Rhamnulose => ADP + H+ + L-Rhamnulose 1-phosphate  (cytosol)
   Genes: EC23916_RS29760 or WP_000144059.1
   MetaNetX MNXR4631

24. salicylaldehyde:NAD+ oxidoreductase
   H2O + NAD+ + Salicylaldehyde <=> 2 H+ + NADH + Salicylic acid, o-Hydroxybenzoic acid  (cytosol)
   Genes: EC23916_RS25975 or WP_000799956.1

25. xylose isomerase, EC 5.3.1.5
   D-glucose <=> D-Fructose  (cytosol)
   Genes: (WP_001149591.1 or EC23916_RS26685) or (EC23916_RS08830 or WP_000789986.1)
   MetaNetX MNXR93649

26. Hexokinase (D-Fructose:ATP), EC 2.7.1.1, 2.7.1.4
   ATP + D-Fructose => ADP + D-Fructose 6-phosphate + H+  (cytosol)
   KEGG R00867; MetaNetX MNXR100614

27. Ketohexokinase, EC 2.7.1.3
   ATP + D-Fructose => ADP + D-Fructose 1-phosphate + H+  (cytosol)
   Genes: EC23916_RS08555
   Rhea 18148; KEGG R00866; MetaNetX MNXR100936

Genes: WP_001300603.1, WP_000621662.1, EC23916_RS28995, WP_000648976.1, WP_000136788.1, EC23916_RS29875, EC23916_RS17565, WP_000440781.1, EC23916_RS07805, WP_000724153.1, EC23916_RS16880, EC23916_RS16885, WP_000808392.1, EC23916_RS16870, EC23916_RS24400, EC23916_RS03215, WP_000091263.1, EC23916_RS04430, EC23916_RS04435, WP_000048190.1, EC23916_RS08555, WP_071524622.1, WP_014640693.1_A, WP_014640693.1_B, EC23916_RS26875, WP_071524870.1, WP_000645420.1, WP_071524900.1, EC23916_RS04415, EC23916_RS10650, WP_001170664.1, EC23916_RS09345, EC23916_RS01680, EC23916_RS04410, WP_001311268.1, EC23916_RS29755, EC23916_RS29760, WP_000144059.1, WP_001179745.1, EC23916_RS29750, EC23916_RS16365, EC23916_RS25975, WP_000799956.1, EC23916_RS07965, WP_001333621.1, WP_001149591.1, EC23916_RS26685, EC23916_RS08830, WP_000789986.1

Subsystem: Fructose and mannose metabolism